No description (dengxiao01/model_contorl): peptidoglycan biosynthesis II (staphylococci)
Organism: Staphylococcus aureus subsp. aureus N315
3 reactions and 3 genes.
The model file names no subsystems; reactions are grouped by the subsystem or pathway that their identifiers have in BiGG, VMH, KEGG or MetaCyc, so a group may be only a fragment of its pathway.

- UMP + Mur2Ac(oyl-L-Ala-gamma-D-Glu-L-Lys-D-Ala-D-Ala)-di-trans,octa-cis-undecaprenyl diphosphate <-> UDP-N-acetyl-alpha-D-muramoyl-L-alanyl-gamma-D-glutamyl-L-lysyl-D-alanyl-D-alanine + di-trans,octa-cis-undecaprenyl phosphate in the generic compartment 1. mnxr109724 (EC 2.7.8.13), encoded by mraY;SA1025. Rhea 21920, 21921; KEGG R05629; MetaNetX MNXR109724.
- H(+) + ADP + beta-D-GlcNAc-(1->4)-Mur2Ac(oyl-L-Ala-D-isoglutaminyl-L-Lys-D-Ala-D-Ala)-di-trans,octa-cis-undecaprenyl diphosphate + L-glutamate + phosphate <-> L-glutamine + ATP + beta-D-GlcNAc-(1->4)-Mur2Ac(oyl-L-Ala-gamma-D-Glu-L-Lys-D-Ala-D-Ala)-di-trans,octa-cis-undecaprenyl diphosphate + H2O in the generic compartment 1. mnxr112348 (EC 6.3.5.-, 6.3.5.13), encoded by gatD;SA1707 or murT;SA1708. Rhea 57928, 57929; KEGG R08855; MetaNetX MNXR112348.
- ATP + beta-D-GlcNAc-(1->4)-Mur2Ac(oyl-L-Ala-gamma-D-Glu-L-Lys-D-Ala-D-Ala)-di-trans,octa-cis-undecaprenyl diphosphate <-> ADP + beta-D-GlcNAc-(1->4)-Mur2Ac(oyl-L-Ala-gamma-D-O-P-Glu-L-Lys-D-Ala-D-Ala)-di-trans,octa-cis-undecaprenyl diphosphate in the generic compartment 1. mnxr116864 (EC 6.3.5.13), encoded by murT;SA1708. Rhea 59488, 59489; KEGG R12330; MetaNetX MNXR116864.